One subsystem of mbry_add_from_modelseed_4.xml_gapfill_model (xinlia/BuildGEM), a genome-scale metabolic model of an organism or community that the file does not name: 10 reactions.
The model file names no subsystems; reactions are grouped by the subsystem or pathway that their identifiers have in BiGG, VMH, KEGG or MetaCyc, so a group may be only a fragment of its pathway.

reaction | equation | compartment | EC | gene rule | PMID
Protein-N(pai)-phosphohistidine:sugar N(pai)-phosphotransferase | D-Mannose + Protein N-pros-phosphohistidine -> D-mannose-6-phosphate + Protein histidine | cytosol | 2.7.1.69 | - | -
D-mannose-6-phosphate aldose-ketose-isomerase | D-mannose-6-phosphate <-> 6-O-phosphonato-beta-D-fructofuranose | cytosol | 5.3.1.8 | - | -
diphosphate:beta-D-fructose-6-phosphate 1-phosphotransferase | PPi + 6-O-phosphonato-beta-D-fructofuranose <-> Phosphate + H+ + 1,6-di-O-phosphonato-beta-D-fructofuranose | cytosol | 2.7.1.90 | - | -
D-Mannose 6-phosphate 1,6-phosphomutase | D-mannose-6-phosphate <-> D-Mannose1-phosphate | cytosol | 5.4.2.8 | - | -
GTP:alpha-D-mannose-1-phosphate guanylyltransferase | GTP + D-Mannose1-phosphate -> PPi + GDP-mannose | cytosol | 2.7.7.13 | - | -
GDP-mannose 4,6-hydro-lyase (GDP-4-dehydro-6-deoxy-D-mannose-forming) | GDP-mannose -> GDP-4-dehydro-D-rhamnose + H2O | cytosol | 4.2.1.47 | - | -
GDP-6-deoxy-D-mannose:NAD+ 4-oxidoreductase | GDP-D-rhamnose + NAD <-> NADH + H+ + GDP-4-dehydro-D-rhamnose | cytosol | 1.1.1.281, 1.1.1.187 | - | -
GDP-6-deoxy-D-mannose:NADP+ 4-oxidoreductase | NADP + GDP-D-rhamnose <-> NADPH + H+ + GDP-4-dehydro-D-rhamnose | cytosol | 1.1.1.281, 1.1.1.187 | - | -
ATP:D-fructose 6-phosphotransferase | D-Fructose + ATP -> ADP + H+ + 6-O-phosphonato-beta-D-fructofuranose | cytosol | 2.7.1.1, 2.7.1.4 | - | -
D-Fructose 1-phosphate D-glyceraldehyde-3-phosphate-lyase | D-fructose-1-phosphate <-> D-Glyceraldehyde + Glycerone-phosphate | cytosol | 4.1.2.13 | - | -

Subsystem: Fructose and mannose metabolism